Cardiolipin Biosynthesis CL(a-13:0/a-21:0/i-20:0/i-17:0) (SMP0044874, PW045778)

Organism: Homo sapiens
Category: Disease

Steps:
1. NADH + Dihydroxyacetone phosphate + Hydrogen Ion => NAD + Glycerol 3-phosphate; catalysed by Glycerol-3-phosphate dehydrogenase [NAD(+)], cytoplasmic (GPD1)
2. Anteisotridecanoyl-CoA + Glycerol 3-phosphate => Coenzyme A + LPA(a-13:0/0:0); catalysed by Glycerol-3-phosphate acyltransferase 1, mitochondrial (GPAM)
3. Anteisoheneicosanoyl-CoA + LPA(a-13:0/0:0) => Coenzyme A + PA(a-13:0/a-21:0); catalysed by 1-acyl-sn-glycerol-3-phosphate acyltransferase epsilon (AGPAT5)
4. Cytidine triphosphate + PA(a-13:0/a-21:0) => CDP-DG(a-13:0/a-21:0) + Pyrophosphate; catalysed by Phosphatidate cytidylyltransferase 2 (CDS2); EC 2.7.7.41
5. CDP-DG(a-13:0/a-21:0) + Glycerol 3-phosphate => Cytidine monophosphate + PGP(a-13:0/a-21:0); catalysed by CDP-diacylglycerol--glycerol-3-phosphate 3-phosphatidyltransferase, mitochondrial (PGS1); EC 2.7.8.5
6. PGP(a-13:0/a-21:0) + Water => PG(a-13:0/a-21:0) + Phosphate; catalysed by Phosphatidylglycerophosphatase and protein-tyrosine phosphatase 1 (PTPMT1)
7. PG(a-13:0/a-21:0) + CDP-DG(i-20:0/i-17:0) => Cytidine monophosphate + CL(a-13:0/a-21:0/i-20:0/i-17:0); catalysed by Cardiolipin synthase (CRLS1)

Linked pathways:
Glycolysis via Dihydroxyacetone phosphate

Proteins:
Phosphatidate cytidylyltransferase 2 (CDS2, O95674); Cardiolipin synthase (CRLS1, Q9UJA2); CDP-diacylglycerol--glycerol-3-phosphate 3-phosphatidyltransferase, mitochondrial (PGS1, Q32NB8); Glycerol-3-phosphate acyltransferase 1, mitochondrial (GPAM, Q9HCL2); Glycerol-3-phosphate dehydrogenase [NAD(+)], cytoplasmic (GPD1, P21695); Phosphatidylglycerophosphatase and protein-tyrosine phosphatase 1 (PTPMT1, Q8WUK0); 1-acyl-sn-glycerol-3-phosphate acyltransferase epsilon (AGPAT5, Q9NUQ2)

Metabolites:
Anteisoheneicosanoyl-CoA; Anteisotridecanoyl-CoA; CDP-DG(a-13:0/a-21:0); CDP-DG(i-20:0/i-17:0); CL(a-13:0/a-21:0/i-20:0/i-17:0); Coenzyme A; Cytidine monophosphate; Cytidine triphosphate; Dihydroxyacetone phosphate; Glycerol 3-phosphate; Hydrogen Ion; LPA(a-13:0/0:0); NAD; NADH; PA(a-13:0/a-21:0); PG(a-13:0/a-21:0); PGP(a-13:0/a-21:0); Phosphate; Pyrophosphate; Water

Summary:
Cardiolipin (CL) is an important component of the inner mitochondrial membrane where it constitutes about 20% of the total lipid composition. It is essential for the optimal function of numerous enzymes that are involved in mitochondrial energy metabolism. (Wikipedia) Cardiolipin biosynthesis occurs mainly in the mitochondria, but there also exists an alternative synthesis route for CDP-diacylglycerol that takes place in the endoplasmic reticulum. This second route may supplement this pathway. All membrane-localized enzymes are coloured dark green in the image. First, dihydroxyacetone phosphate (or glycerone phosphate) from glycolysis is used by the cytosolic enzyme glycerol-3-phosphate dehydrogenase [NAD(+)] to synthesize sn-glycerol 3-phosphate. Second, the mitochondrial outer membrane enzyme glycerol-3-phosphate acyltransferase esterifies an acyl-group to the sn-1 position of sn-glycerol 3-phosphate to form 1-acyl-sn-glycerol 3-phosphate (lysophosphatidic acid or LPA). Third, the enzyme 1-acyl-sn-glycerol-3-phosphate acyltransferase converts LPA into phosphatidic acid (PA or 1,2-diacyl-sn-glycerol 3-phosphate) by esterifying an acyl-group to the sn-2 position of the glycerol backbone. PA is then transferred to the inner mitochondrial membrane to continue cardiolipin synthesis. Fourth, magnesium-dependent phosphatidate cytidylyltransferase catalyzes the conversion of PA into CDP-diacylglycerol. Fifth, CDP-diacylglycerol--glycerol-3-phosphate 3-phosphatidyltransferase synthesizes phosphatidylglycerophosphate (PGP). Sixth, phosphatidylglycerophosphatase and protein-tyrosine phosphatase dephosphorylates PGP to form phosphatidylglycerol (PG). Last, cardiolipin synthase catalyzes the synthesis of cardiolipin by transferring a phosphatidyl group from a second CDP-diacylglycerol to PG. It requires a divalent metal cation cofactor. Newly synthesized cardiolipins undergo remodeling, a process carried out by the enzyme tafazzin. A mutated tafazzin gene disrupts this post-synthetic remodeling and causes Barth syndrome (BTHS), an X-linked human disease (PMID: 16973164). BTHS patients seem to lack acyl specificity and consequently, many potential cardiolipin species can exist (PMID: 16226238).

References:
PMID 16678169, PMID 21173190, PMID 22409430, PMID 18238778, PMID 16460752, PMID 24549054, PMID 7772607, PMID 14702039, PMID 17974005